Organism: Bacteroides oleiciplenus YIT 12058
Category: Metabolite Pathway / Metabolic
Propagated by homology from SMP0002056

## Summary
Diacetylchitobiose (also known as N,N'-diacetylchitobiose and chitobiose) is a sole source of carbon for E.coli. PTS system mannitol-specific EIICBA component facilitates the imports of diacetylchitobiose as well as the phosphorylation to diacetylchitobiose 6'-phosphate. Later on, diacetylchitobiose 6'-phosphate is hydrolyzed to N-monoacetylchitobiose 6'-phosphate, which also produce acetic acid. N-monoacetylchitobiose 6'-phosphate undergoes further hydrolyzation to form N-Acetyl-D-Glucosamine 6-Phosphate and glucosamine by monoacetylchitobiose-6-phosphate hydrolase.

Pathway: Chitobiose Degradation (SMP0470494)